One subsystem of blankName (bsc-life/mteapy), a genome-scale metabolic model of Homo sapiens: 7 reactions and 6 genes.

1. Thiamin diphosphate phosphohydrolase
   H2O + thiamin-PP => H+ + Pi + thiamin-P  (mitochondria)
   Genes: NTPCR
   Rhea 27998; KEGG R00615; MetaNetX MNXR104756

2. pyruvate:thiamin diphosphate acetaldehydetransferase (decarboxylating), EC 1.2.4.1
   H+ + pyruvate + thiamin-PP => 2-(alpha-hydroxyethyl)thiamine-diphosphate + CO2  (mitochondria)
   Genes: (PDHA1 and PDHB) or (PDHA2 and PDHB)
   KEGG R00014; MetaNetX MNXR102428

3. ATP:thiamine diphosphotransferase, EC 2.7.6.2
   ATP + thiamin => AMP + H+ + thiamin-PP  (cytosol)
   Genes: TPK1
   Rhea 11577, 11576; KEGG R00619; MetaNetX MNXR104886

4. ATP:thiamine-diphosphate phosphotransferase, EC 2.7.6.2
   ATP + thiamin-PP => ADP + thiamin-PPP  (cytosol)
   Genes: TPK1
   Rhea 11241, 11240; KEGG R00616; MetaNetX MNXR104888

5. Thiamin-triphosphate phosphohydrolase, EC 3.6.1.28
   H2O + thiamin-PPP => H+ + Pi + thiamin-PP  (cytosol)
   Genes: THTPA
   Rhea 11745, 11744; KEGG R00618; MetaNetX MNXR104825

6. Thiamin diphosphate phosphohydrolase, EC 3.6.1.15
   H2O + thiamin-PP => H+ + Pi + thiamin-P  (cytosol)
   Genes: NTPCR
   Rhea 27998; KEGG R00615; MetaNetX MNXR104756

7. thiamin monophosphate phosphohydrolase
   H2O + thiamin-P => Pi + thiamin  (cytosol)
   Rhea 47948; KEGG R02135; MetaNetX MNXR104823

Genes: TPK1, THTPA, NTPCR, PDHA1, PDHB, PDHA2

Subsystem: Thiamine metabolism